Cardiolipin Biosynthesis CL(15:1(9Z)/15:1(11Z)/18:1(9Z)/24:1(11Z)) (SMP0011338, PW012196)

Organism: Saccharomyces cerevisiae
Category: Metabolic

Summary
The biosynthesis of cardiolipin (CL) begins in the endoplasmic reticulum. Glycerone phosphate interacts with an NADPH resulting in the release of NADP and glycerol 3-phosphate. Glycerol 3-phosphate reacts with glycerol-3-phosphate O-acyltransferase resulting in the release of 1-acyl-sn-glycerol 3-phosphate (lysophosphatidic acid or LysoPA). The resulting compound reacts with an acyl-CoA via lysophosphatidate acyltransferase, resulting in the release of a phosphatidic acid (PA or 1,2-diacyl-sn-glycerol 3-phosphate). Phosphatidic acid is transported to the mitochondrial outer membrane. Once in, it gets transported into the mitochondrial inner membrane. The phosphatidic acid reacts with cytidine triphosphate through a phosphatidate cytidyltransferase resulting in the release of a CDP-diacylglycerol (CDP-DG). The resulting compound reacts with a glycerol 3-phosphate through a CDP-diacylglycerol-glycerol-3-phosphate 3-phosphatidyltransferase resulting in the release of cytidine monophosphate and phosphatidylglycerophosphate (PGP). PGP reacts with phosphatidylglycerophosphatase GEP4 resulting in the release of phosphatidylglycerol (PG). PG reacts with a CDP-DG through a cardiolipin synthase resulting in the release of CL and cytidine monophosphate. Cardiolipin remodelling begins with the removal of an acyl chain to form 1-monolysocardiolipin (1-MLCL) via the lipase Cld1p. This is followed by the enzyme Taz1p transferring an acyl chain from a phospholipid (e.g. phosphatidylcholine) to reform cardiolipin.

Proteins
Glycerol-3-phosphate O-acyltransferase 2 (GPT2, P36148); Glycerol-3-phosphate O-acyltransferase 1 (SCT1, P32784); acyl-CoA:lyso-phospholipid acyltransferase (ALE1, Q08548); Probable 1-acyl-sn-glycerol-3-phosphate acyltransferase (SLC1, P33333); Lipase 4 (TGL4, P36165); Lysophosphatidic acid:oleoyl-CoA acyltransferase 1 (LOA1, Q06508); Lipase 5 (TGL5, Q12043); CDP-diacylglycerol--glycerol-3-phosphate 3-phosphatidyltransferase (PGS1, P25578); Phosphatidate cytidylyltransferase, mitochondrial (TAM41, P53230); Phosphatidylglycerophosphatase GEP4, mitochondrial (GEP4, P38812); Protein UPS1, mitochondrial (UPS1, Q05776); Mitochondrial distribution and morphology protein 34 (MDM34, P53083); Phosphatidate cytidylyltransferase (CDS1, P38221); Mitochondrial distribution and morphology protein 35 (MDM35, O60200); Maintenance of mitochondrial morphology protein 1 (MMM1, P41800); Mitochondrial distribution and morphology protein 10 (MDM10, P18409); Mitochondrial distribution and morphology protein 12 (MDM12, Q92328); Cardiolipin synthase (CMP-forming) (CRD1, Q07560); lipase Cldp1 (CENPK1137D_3078, N1P9W4); transacylase Taz1p (CENPK1137D_1833, N1NWI7)

Metabolites
(2E)-Hexadecenoyl-CoA; 1-MLCL(0:0/16:0/16:0/16:0); 1-palmitoylglycerol 3-phosphate; 2-MLCL(16:0/16:0/16:0/0:0); CDP-DG(15:1(9Z)/15:1(11Z)); CDP-DG(18:1(9Z)/24:1(11Z)); CL(15:1(9Z)/15:1(11Z)/18:1(9Z)/24:1(11Z)); Coenzyme A; Cytidine monophosphate; Cytidine triphosphate; Glycerol 3-phosphate; Glycerone phosphate; Hydrogen Ion; NADP; NADPH; PA(15:1(9Z)/15:1(11Z)); PG(15:1(9Z)/15:1(11Z)); PGP(15:1(9Z)/15:1(11Z)); Palmityl-CoA; Phosphate; Pyrophosphate; Water

Reactions
1. Hydrogen Ion + Glycerone phosphate + NADPH => NADP + Glycerol 3-phosphate
2. (2E)-Hexadecenoyl-CoA + Glycerol 3-phosphate => Coenzyme A + 1-palmitoylglycerol 3-phosphate; enzyme: Glycerol-3-phosphate O-acyltransferase (GPT2, SCT1)
3. Palmityl-CoA + 1-palmitoylglycerol 3-phosphate => Coenzyme A + PA(15:1(9Z)/15:1(11Z)); enzyme: oleoyl-CoA: lysophosphatidate acyltransferase (LOA1, ALE1, TGL4, SLC1, TGL5)
4. Transport: PA(15:1(9Z)/15:1(11Z)) [Mitochondrial Outer Membrane] => PA(15:1(9Z)/15:1(11Z)) [Inner Membrane]; transporter: Ups1/Mdm35p heterodimer (UPS1, MDM35)
5. Transport: PA(15:1(9Z)/15:1(11Z)) [Endoplasmic Reticulum] => PA(15:1(9Z)/15:1(11Z)) [Mitochondrial Outer Membrane]; transporter: ERMES COMPLEX (MMM1, MDM12, MDM10, MDM34)
6. PA(15:1(9Z)/15:1(11Z)) + Cytidine triphosphate + Hydrogen Ion => CDP-DG(15:1(9Z)/15:1(11Z)) + Pyrophosphate; enzyme: Phosphatidate cytidylyltransferase (CDS1, TAM41); EC 2.7.7.41
7. CDP-DG(15:1(9Z)/15:1(11Z)) + Glycerol 3-phosphate => Cytidine monophosphate + Hydrogen Ion + PGP(15:1(9Z)/15:1(11Z)); enzyme: CDP-diacylglycerol--glycerol-3-phosphate 3-phosphatidyltransferase (PGS1); EC 2.7.8.5
8. Water + PGP(15:1(9Z)/15:1(11Z)) => PG(15:1(9Z)/15:1(11Z)) + Phosphate; enzyme: Phosphatidylglycerophosphatase GEP4, mitochondrial (GEP4); EC 3.1.3.27
9. PG(15:1(9Z)/15:1(11Z)) + CDP-DG(18:1(9Z)/24:1(11Z)) => Cytidine monophosphate + Hydrogen Ion + CL(15:1(9Z)/15:1(11Z)/18:1(9Z)/24:1(11Z)); enzyme: Cardiolipin synthase (CMP-forming) (CRD1); EC 2.7.8.41
10. CL(15:1(9Z)/15:1(11Z)/18:1(9Z)/24:1(11Z)) => CL(15:1(9Z)/15:1(11Z)/18:1(9Z)/24:1(11Z)) (the change is not specified)
11. CL(15:1(9Z)/15:1(11Z)/18:1(9Z)/24:1(11Z)) => 1-MLCL(0:0/16:0/16:0/16:0); enzyme: lipase Cldp1 (CENPK1137D_3078)
12. 1-MLCL(0:0/16:0/16:0/16:0) => 2-MLCL(16:0/16:0/16:0/0:0)
13. 2-MLCL(16:0/16:0/16:0/0:0) => 2-MLCL(16:0/16:0/16:0/0:0) (the change is not specified)
14. 2-MLCL(16:0/16:0/16:0/0:0) => CL(15:1(9Z)/15:1(11Z)/18:1(9Z)/24:1(11Z)); enzyme: transacylase Taz1p (CENPK1137D_1833)